Flavonoid, isoflavonoid, and polyphenol metabolism in Escherichia coli KTE189
Subsystem of AGORA2 Escherichia coli KTE189, a genome-scale metabolic model of Escherichia coli KTE189, version 2.01. It holds 23 reactions and 21 genes.

reaction | equation | compartment | EC | gene rule | PMID
S-Adenosyl-L-methionine:zymosterol C-methyltransferase | S-Adenosyl-L-methionine + zymosterol <-> S-Adenosyl-L-homocysteine + Fecosterol + H+ | cytosol | - | WP_000816232.1 or A13O_RS05060 | -
S-Adenosyl-L-methionine: Cycloartenol Methyltransferase | S-Adenosyl-L-methionine + Cycloartenol <-> 24-Methylenecycloartanol + S-Adenosyl-L-homocysteine + H+ | cytosol | - | WP_000816232.1 or A13O_RS05060 | -
S-Adenosyl-L-methionine:cytochrome-c-L-lysine N6-methyltransferase | Protein N6,N6-dimethyl-L-lysine + S-Adenosyl-L-methionine <-> Protein N6,N6,N6-trimethyl-L-lysine + S-Adenosyl-L-homocysteine | cytosol | - | A13O_RS07815 | -
S-Adenosyl-L-methionine:calmodulin-L-lysine N6-methyltransferase | S-Adenosyl-L-methionine + Calmodulin L-lysine <-> S-Adenosyl-L-homocysteine + Calmodulin N6-methyl-L-lysine + H+ | cytosol | - | A13O_RS07815 | -
S-adenosyl-L-methionine:16-methoxy-2,3-dihydro-3-hydroxytabersonine N-methyltransferase | 16-Methoxy-2,3-dihydro-3-hydroxytabersonine + S-Adenosyl-L-methionine <-> S-Adenosyl-L-homocysteine + Deacetoxyvindoline + H+ | cytosol | - | WP_000805462.1 or A13O_RS22125 | -
S-Adenosyl-L-methionine:5,7,4-trihydroxyflavone 4-O-methyltransferase | S-Adenosyl-L-methionine + Apigenin <-> Acacetin + S-Adenosyl-L-homocysteine + H+ | cytosol | - | A13O_RS11000 or WP_000098896.1 | -
hydroxycinnamoyl-CoA:anthocyanidin 3,5-diglucoside 5-O-glucoside-6-O-hydroxycinnamoyltransferase | Caffeoyl-CoA + Pelargonidin 3,5-di-beta-D-glucoside <-> CoA + H+ + Pelargonidin 3-glucoside 5-caffeoylglucoside | cytosol | - | A13O_RS00145 | -
hydroxycinnamoyl-CoA:anthocyanidin 3,5-diglucoside 5-O-glucoside-6-O-hydroxycinnamoyltransferase | Caffeoyl-CoA + Delphinidin 3,5-diglucoside <-> CoA + Delphinidin 3-glucoside 5-caffoyl-glucoside + H+ | cytosol | - | A13O_RS00145 | -
hydroxycinnamoyl-CoA:anthocyanidin 3,5-diglucoside 5-O-glucoside-6-O-hydroxycinnamoyltransferase | 4-coumaroyl-CoA(4-) + Pelargonidin 3,5-di-beta-D-glucoside <-> Pelargonidin 3-O-beta-D-glucoside 5-O-(6-coumaroyl-beta-D-glucoside) + CoA | cytosol | - | A13O_RS00145 | -
hydroxycinnamoyl-CoA:anthocyanidin 3,5-diglucoside 5-O-glucoside-6-O-hydroxycinnamoyltransferase | 4-coumaroyl-CoA(4-) + Delphinidin 3,5-diglucoside <-> Delphinidin 3-O-beta-D-glucoside 5-O-(6-coumaroyl-beta-D-glucoside) + CoA | cytosol | - | A13O_RS00145 | -
hydroxycinnamoyl-CoA:anthocyanidin 3,5-diglucoside 5-O-glucoside-6-O-hydroxycinnamoyltransferase | Caffeoyl-CoA + Cyanin <-> Cyanidin 3-glucoside 5-caffeoylglucoside + CoA + H+ | cytosol | - | A13O_RS00145 | -
hydroxycinnamoyl-CoA:anthocyanidin 3,5-diglucoside 5-O-glucoside-6-O-hydroxycinnamoyltransferase | 4-coumaroyl-CoA(4-) + Cyanin <-> Cyanidin 3-O-beta-D-glucoside 5-O-(6-coumaroyl-beta-D-glucoside) + CoA | cytosol | - | A13O_RS00145 | -
Kievitone-hydrate hydro-lyase | Kievitone hydrate <-> H2O + Kievitone | cytosol | - | A13O_RS12360 | -
4-Methylumbelliferyl-acetate acylhydrolase | 4-Methylumbelliferyl acetate + H2O <-> Acetate + H+ + Hymecromone | cytosol | - | WP_000801824.1 or A13O_RS17220 | -
Malonyl-CoA:anthranilate N-malonyltransferase | anthranilate + Malonyl-CoA <-> CoA + N-Malonylanthranilate | cytosol | - | A13O_RS21975 or WP_001186656.1 | -
(R)-mandelate:NAD+ 2-oxidoreductase | NAD+ + (R)-Mandelate <-> Benzoylformate + H+ + NADH | cytosol | - | WP_001289180.1 or WP_000799949.1 or A13O_RS01855 | -
quercetin:oxygen 2,3-oxidoreductase (decyclizing) | O2 + Quercetin <-> 2-Protocatechoylphloroglucinolcarboxylate + carbon monoxide | cytosol | - | WP_000639816.1 | -
(R)-(+)-Citronellal:NAD+ Oxidoreductase | H2O + NAD+ + (R)-(+)-Citronellal <-> Citronellate + 2 H+ + NADH | cytosol | - | WP_001289180.1 or WP_000799949.1 or A13O_RS01855 | -
(S)-(-)-Citronellal:NAD+ Oxidoreductase | H2O + NAD+ + (S)-3,7-Dimethyloct-6-enal <-> Citronellate + 2 H+ + NADH | cytosol | - | A13O_RS01855 or WP_000799949.1 or WP_001289180.1 | -
thiomorpholine-3-carboxylate:NADP+ 5,6-oxidoreductase | NADP+ + Thiomorpholine 3-carboxylate <-> 3,4-Dehydrothiomorpholine-3-carboxylate + H+ + NADPH | cytosol | - | A13O_RS14665 or WP_001179442.1 | -
thiomorpholine-3-carboxylate:NAD+ 5,6-oxidoreductase | NAD+ + Thiomorpholine 3-carboxylate <-> 3,4-Dehydrothiomorpholine-3-carboxylate + H+ + NADH | cytosol | - | A13O_RS14665 or WP_001179442.1 | -
violaxanthin-neoxanthin isomerase (epoxide-opening) | Violaxanthin <-> Neoxanthin | cytosol | - | A13O_RS22825 or A13O_RS15840 | -
violaxanthin-neoxanthin isomerase (epoxide-opening) | 9-cis-Neoxanthin <-> 9-cis-Violaxanthin | cytosol | - | A13O_RS15840 or A13O_RS22825 | -

Genes: WP_000816232.1, A13O_RS05060, A13O_RS07815, A13O_RS00145, A13O_RS12360, WP_000801824.1, A13O_RS17220, A13O_RS21975, WP_001186656.1, WP_000805462.1, A13O_RS22125, WP_001289180.1, WP_000799949.1, A13O_RS01855, WP_000639816.1, A13O_RS11000, WP_000098896.1, A13O_RS14665, WP_001179442.1, A13O_RS22825, A13O_RS15840